Phenylalanine, tyrosine and tryptophan biosynthesis in Ligilactobacillus salivarius
Subsystem of Lactobacillus salivarius strain CCuG45735 (Tjmoutinho/Lactobacillus), a genome-scale metabolic model of Ligilactobacillus salivarius. It holds 3 reactions and 3 genes.
The model file names no subsystems; reactions are grouped by the subsystem or pathway that their identifiers have in BiGG, VMH, KEGG or MetaCyc, so a group may be only a fragment of its pathway.

1. Shikimate:NADP+ 3-oxidoreductase, EC 1.1.1.25, 1.1.1.282
   NADP + Shikimate <=> NADPH + H+ + 3-Dehydroshikimate  (cytosol)
   Genes: 1624__SBML_DOT?SBML_DOT__peg_._1810

2. L-arogenate:2-oxoglutarate aminotransferase, EC 2.6.1.57, 2.6.1.78
   Oxaloacetate + Pretyrosine <=> L-Aspartate + Prephenate  (cytosol)
   Genes: 1624__SBML_DOT?SBML_DOT__peg_._614

3. 3-Dehydroquinate hydro-lyase, EC 4.2.1.10
   5-Dehydroquinate => H2O + 3-Dehydroshikimate  (cytosol)
   Genes: 1624__SBML_DOT?SBML_DOT__peg_._1811